SRR9221928.asm1 (Gibbons-Lab/2021_microbiome_course_data): Citric Acid Cycle
Organism: an organism or community that the file does not name
16 reactions and 19 genes.
The model file names no subsystems; reactions are grouped by the subsystem or pathway that their identifiers have in BiGG, VMH, KEGG or MetaCyc, so a group may be only a fragment of its pathway.

1. Oxoglutarate dehydrogenase (dihydrolipoamide S-succinyltransferase), EC 2.3.1.61
   Coenzyme A + S Succinyldihydrolipoamide -> Dihydrolipoamide + Succinyl-CoA  (cytosol)
   Genes: k141_174_65

2. Succinyl-CoA synthetase (ADP-forming), EC 6.2.1.5
   ATP + Coenzyme A + Succinate <-> ADP + Phosphate + Succinyl-CoA  (cytosol)
   Genes: k141_293_26

3. FRD, EC 1.3.5.1
   Flavin adenine dinucleotide reduced + Fumarate -> Flavin adenine dinucleotide oxidized + Succinate  (cytosol)
   Genes: k141_393_291

4. Fumarate reductase
   Fumarate + Menaquinol 8 -> Menaquinone 8 + Succinate  (cytosol)
   Genes: k141_393_291 or k141_393_49

5. Fumarate reductase, EC 1.3.99.1
   2-Demethylmenaquinol 8 + Fumarate -> 2-Demethylmenaquinone 8 + Succinate  (cytosol)
   Genes: k141_393_291

6. Fumarase, EC 4.2.1.2
   Fumarate + H2O <-> L-Malate  (cytosol)
   Genes: k141_129_81 or k141_304_71 or k141_37_65

7. Malate dehydrogenase, EC 1.1.1.299, 1.1.1.37
   L-Malate + Nicotinamide adenine dinucleotide <-> H+ + Nicotinamide adenine dinucleotide - reduced + Oxaloacetate  (cytosol)
   Genes: k141_304_21

8. Citrate synthase, EC 2.3.3.1, 2.3.3.16, 2.3.3.3
   Acetyl-CoA + H2O + Oxaloacetate -> Citrate + Coenzyme A + H+  (cytosol)
   Genes: k141_268_81

9. Aconitate hydratase, EC 4.2.1.3
   Citrate <-> Isocitrate  (cytosol)
   Genes: k141_268_83 or (k141_349_207 and k141_349_208)

10. Aconitase (half-reaction B, Isocitrate hydro-lyase), EC 4.2.1.3
   Cis-Aconitate + H2O <-> Isocitrate  (cytosol)
   Genes: k141_268_83

11. Isocitrate dehydrogenase (NADP), EC 1.1.1.42
   Isocitrate + Nicotinamide adenine dinucleotide phosphate <-> 2-Oxoglutarate + CO2 + Nicotinamide adenine dinucleotide phosphate - reduced  (cytosol)
   Genes: k141_268_82

12. 2-Oxogluterate dehydrogenase, EC 1.2.1.52, 1.2.4.2, 1.8.1.4, 2.3.1.61
   2-Oxoglutarate + Coenzyme A + Nicotinamide adenine dinucleotide -> CO2 + Nicotinamide adenine dinucleotide - reduced + Succinyl-CoA  (cytosol)
   Genes: k141_174_25 or k141_174_65 or k141_393_272 or (k141_102_107 and k141_174_65) or (k141_102_107 and k141_393_272) or (k141_174_65 and k141_393_272)

13. MNXR84838
   2-Oxoglutarate + Coenzyme A + 2 Oxidized ferredoxin -> CO2 + 2 Reduced ferredoxin + H+ + Succinyl-CoA  (cytosol)
   Genes: k141_129_39 and k141_129_40

14. 2 oxoglutarate decarboxylase, EC 4.1.1.71
   2-Oxoglutarate + H+ -> CO2 + Succinic semialdehyde  (cytosol)
   Genes: k141_268_23

15. Aconitase (half-reaction A, Citrate hydro-lyase), EC 4.2.1.3
   Citrate <-> Cis-Aconitate + H2O  (cytosol)
   Genes: k141_268_83

16. Succinate dehydrogenase, EC 1.3.5.1
   Flavin adenine dinucleotide reduced + Fumarate -> Flavin adenine dinucleotide oxidized + Succinate  (cytosol)
   Genes: k141_393_291 or k141_393_49